One subsystem of iEZ481_Glucose-MOPS (JuBiotech/Supplement_to_Heinzel_et_al._MaxEnt_2024), a genome-scale metabolic model of an organism or community that the file does not name: 10 reactions and 9 genes.

1. gltA
   h2o + accoa + oaa => coa + cit  (cytoplasm)
   Genes: gltA

2. acnA
   cit <=> h2o + acn  (cytoplasm)
   Genes: acn

3. acnB
   h2o + acn <=> icit  (cytoplasm)
   Genes: acn

4. icd
   nadp + icit <=> h + nadph + co2 + akg  (cytoplasm)
   Genes: icd

5. odhA
   nad + coa + akg => h + nadh + co2 + succoa  (cytoplasm)
   Genes: odhA

6. sucD
   3 h + adp + pi + succoa => atp + coa + suc  (cytoplasm)
   Genes: sucD

7. sdhCAB
   2 h [extracellular] + q8 [cytoplasm] + suc [cytoplasm] <=> 2 h [cytoplasm] + q8h2 [cytoplasm] + fum [cytoplasm]
   Genes: sdhCAB

8. fumC
   h2o + fum <=> mal-L  (cytoplasm)
   Genes: fumC

9. mqo
   mal-L + q8 => q8h2 + oaa  (cytoplasm)
   Genes: mqo

10. mdh
   h + nadh + oaa => nad + mal-L  (cytoplasm)
   Genes: mdh

Genes: gltA, acn, icd, odhA, sucD, sdhCAB, fumC, mdh, mqo

Subsystem: Citric Acid Cycle